One subsystem of AGORA2 Blautia nov ERR1022378, a genome-scale metabolic model of Blautia nov ERR1022378, version 2.01: 44 reactions and 25 genes.

1. CDP-glycerol polyglycerophosphate glycerophosphotransferase
   N-Acetyl-beta-D-mannosaminyl-1,4-N-acetyl-D- glucosaminyldiphosphoundecaprenol + 45 CDPglycerol <-> 45 CMP + 45 proton + Prenol-45n teichoic acid  (cytosol)
   Genes: unknown gene and ERR1022378.contigs.RAST.CDS.694
   MetaNetX MNXR28650

2. D-alanine-polyphosphoribitol ligase
   45 D-alanine + 45 ATP + Prenol-45n teichoic acid -> 45 AMP + 45 Water + 45 Diphosphate + Prenol-45n teichoic acid-alanine substituted  (cytosol)
   MetaNetX MNXR28649

3. Teichoic acid D-alanine substituted export
   Peptidoglycan polymer (n-1 subunits) + Prenol-45n teichoic acid-alanine substituted <-> glycerol teichoic acid (n=45), linked, D-ala substituted + Undecaprenyl phosphate  (cytosol)
   Genes: (ERR1022378.contigs.RAST.CDS.3110 or ERR1022378.contigs.RAST.CDS.3711 or ERR1022378.contigs.RAST.CDS.559 or ERR1022378.contigs.RAST.CDS.3120) and ERR1022378.contigs.RAST.CDS.3712
   MetaNetX MNXR28654

4. UDP-N-acetylglucosamine:undecaprenylphosphate N-acetylglucosamine -1-phosphate transferase, EC 2.7.8.33
   UDP-N-acetyl-alpha-D-glucosamine(2-) + Undecaprenyl phosphate -> UMP + Undecaprenyl diphospho N-acetyl-glucosamine  (cytosol)
   MetaNetX MNXR81467

5. Minor teichoic acid synthesis (n=30)
   Water + 30 UDP-N-acetyl-D-galactosamine(2-) + 30 UDPglucose <-> minor teichoic acid (acetylgalactosamine glucose phosphate, n=30) + 30 UDP + 30 UMP  (cytosol)
   MetaNetX MNXR84311

6. teichuronic acid n=45 unlinked GalNAc-GlcA repeated
   45 UDP-N-acetyl-D-galactosamine(2-) + 45 UDP-D-glucuronate <-> 45 proton + teichuronic acid (GlcA + GalNac, 45 repeating unit) + 45 UDP + 45 UMP  (cytosol)
   Genes: unknown genes and ERR1022378.contigs.RAST.CDS.696 and unknown genes
   MetaNetX MNXR67395

7. phospho-N-acetylmuramoyl-pentapeptide-transferase (gamma-glutamate), EC 2.7.8.13
   UDP-N-acetylmuramoyl-L-alanyl-gamma-D-glutamyl-L-lysyl-D-alanyl-D-alanine + Undecaprenyl phosphate -> Undecaprenyl-diphospho-N-acetylmuramoyl-L-alanyl-gamma-D-glutamyl-L-lysyl-D-alanyl-D-alanine + UMP  (cytosol)
   Genes: ERR1022378.contigs.RAST.CDS.2867
   MetaNetX MNXR55822

8. UDP-N-acetylglucosamine-N-acetylmuramyl-(pentapeptide)pyrophosphoryl-undecaprenol N-acetylglucosamine transferase, EC 2.4.1.227
   Undecaprenyl-diphospho-N-acetylmuramoyl-L-alanyl-gamma-D-glutamyl-L-lysyl-D-alanyl-D-alanine + UDP-N-acetyl-alpha-D-glucosamine(2-) -> proton + Undecaprenyl-diphospho-N-acetylmuramoyl-(N-acetylglucosamine)-L-alanyl-gamma-D-glutamyl-L-lysyl-D-alanyl-D-alanine + UDP  (cytosol)
   Genes: ERR1022378.contigs.RAST.CDS.1371
   MetaNetX MNXR55984

9. glutamine synthetase (uaaGgla), EC 6.3.1.2
   ATP + Ammonium + Undecaprenyl-diphospho-N-acetylmuramoyl-(N-acetylglucosamine)-L-alanyl-gamma-D-glutamyl-L-lysyl-D-alanyl-D-alanine -> ADP + proton + hydrogenphosphate + Undecaprenyl-diphospho-N-acetylmuramoyl-(N-acetylglucosamine)-L-alanyl-D-isoglutaminyl-L-lysyl-D-alanyl-D-alanine  (cytosol)
   Genes: ERR1022378.contigs.RAST.CDS.2749
   MetaNetX MNXR83020

10. phospho-N-acetylmuramoyl-pentapeptide-transferase (meso-2,6-diaminopimelate), EC 2.7.8.13
   Undecaprenyl phosphate + UDP-N-acetylmuramoyl-L-alanyl-D-glutamyl-meso-2,6-diaminopimeloyl-D-alanyl-D-alanine -> Undecaprenyl-diphospho-N-acetylmuramoyl-L-alanyl-D-glutamyl-meso-2,6-diaminopimeloyl-D-alanyl-D-alanine + UMP  (cytosol)
   Genes: ERR1022378.contigs.RAST.CDS.2867
   MetaNetX MNXR4101

11. UDP-N-acetylglucosamine-N-acetylmuramyl-(pentapeptide)pyrophosphoryl-undecaprenol N-acetylglucosamine transferase, EC 2.4.1.227
   UDP-N-acetyl-alpha-D-glucosamine(2-) + Undecaprenyl-diphospho-N-acetylmuramoyl-L-alanyl-D-glutamyl-meso-2,6-diaminopimeloyl-D-alanyl-D-alanine -> proton + Undecaprenyl-diphospho-N-acetylmuramoyl-(N-acetylglucosamine)-L-ala-D-glu-meso-2,6-diaminopimeloyl-D-ala-D-ala + UDP  (cytosol)
   Genes: ERR1022378.contigs.RAST.CDS.1371
   MetaNetX MNXR55985

12. glutamine synthetase (uaagmda), EC 6.3.1.2
   ATP + Ammonium + Undecaprenyl-diphospho-N-acetylmuramoyl-(N-acetylglucosamine)-L-ala-D-glu-meso-2,6-diaminopimeloyl-D-ala-D-ala -> ADP + proton + hydrogenphosphate + Undecaprenyl-diphospho-N-acetylmuramoyl-(N-acetylglucosamine)-L-alanyl-D-glutaminyl-meso-2,6-diaminopimeloyl-D-alanyl-D-alanine  (cytosol)
   Genes: ERR1022378.contigs.RAST.CDS.2749
   MetaNetX MNXR83021

13. Peptidoglycan subunit synthesis
   Peptidoglycan polymer (n-1 subunits) + proton + Undecaprenyl-diphospho-N-acetylmuramoyl-(N-acetylglucosamine)-L-ala-D-glu-meso-2,6-diaminopimeloyl-D-ala-D-ala -> Peptidoglycan polymer (n subunits) + Carbon dioxide + Undecaprenyl diphosphate  (cytosol)
   Genes: ERR1022378.contigs.RAST.CDS.1762
   MetaNetX MNXR67415

14. undecaprenyl-diphosphatase, EC 3.6.1.27
   Water + Undecaprenyl diphosphate -> proton + hydrogenphosphate + Undecaprenyl phosphate  (cytosol)
   Genes: ERR1022378.contigs.RAST.CDS.3617 or ERR1022378.contigs.RAST.CDS.3691
   MetaNetX MNXR55989

15. Teichoic acid glucose substituted export
   Peptidoglycan polymer (n-1 subunits) + Prenol-45n teichoic acid-glucose substituted <-> glycerol teichoic acid (n=45), linked, glucose substituted + Undecaprenyl phosphate  (cytosol)
   Genes: ERR1022378.contigs.RAST.CDS.3712 and (ERR1022378.contigs.RAST.CDS.3120 or ERR1022378.contigs.RAST.CDS.3110 or ERR1022378.contigs.RAST.CDS.3711 or ERR1022378.contigs.RAST.CDS.559)
   MetaNetX MNXR28653

16. Teichoic acid unsubstituted export
   Peptidoglycan polymer (n-1 subunits) + Prenol-45n teichoic acid <-> glycerol teichoic acid (n=45), linked, unsubstituted + Undecaprenyl phosphate  (cytosol)
   Genes: (ERR1022378.contigs.RAST.CDS.3120 or ERR1022378.contigs.RAST.CDS.3711 or ERR1022378.contigs.RAST.CDS.3110 or ERR1022378.contigs.RAST.CDS.559) and ERR1022378.contigs.RAST.CDS.3712
   MetaNetX MNXR28652

17. Polyglycerol-phosphate alpha-glucosyltransferase
   Prenol-45n teichoic acid + 45 UDPglucose <-> 45 proton + Prenol-45n teichoic acid-glucose substituted + 45 UDP  (cytosol)
   MetaNetX MNXR80491

18. glucosamine-1-phosphate N-acetyltransferase, EC 2.3.1.157
   Acetyl-CoA + D-Glucosamine 1-phosphate -> N-Acetyl-D-glucosamine 1-phosphate + Coenzyme A + proton  (cytosol)
   Genes: ERR1022378.contigs.RAST.CDS.2087 and unknown gene
   MetaNetX MNXR2417

19. glutamine synthetase (uaaAgld), EC 6.3.1.2
   ATP + Ammonium + Undecaprenyl-diphospho-N-acetylmuramoyl-(N-acetylglucosamine)-L-alanyl-D-glutamyl-L-lysyl-D-alanyl-D-alanine -> ADP + proton + hydrogenphosphate + Undecaprenyl-diphospho-N-acetylmuramoyl-(N-acetylglucosamine)-L-alanyl-D-glutaminyl-L-lysyl-D-alanyl-D-alanine  (cytosol)
   Genes: ERR1022378.contigs.RAST.CDS.2749
   MetaNetX MNXR83019

20. Hexadecanoyl(palmitoyl)-glycerol-3-phosphate O-acyltransferase
   Glycerol 3-phosphate + fa6coa,Iso-C16:0 CoA Isohexadecanoyl-CoA <-> 1-hexadecanoyl-sn-glycerol 3-phosphate + Coenzyme A  (cytosol)
   Genes: (ERR1022378.contigs.RAST.CDS.1821 or ERR1022378.contigs.RAST.CDS.2012) and ERR1022378.contigs.RAST.CDS.1962
   MetaNetX MNXR80496

21. isoheptadecanoyl-UDP-glucosyltransferase (monoglucosyl)
   1,2-Diisoheptadecanoyl-sn-glycerol + UDPglucose <-> proton + Monoglucosyl-1,2 diisoheptadecanoylglycerol + UDP  (cytosol)
   Genes: ERR1022378.contigs.RAST.CDS.1822
   MetaNetX MNXR80528

22. isoheptadecanoyl-UDP-glucosyltransferase (diglucosyl)
   Monoglucosyl-1,2 diisoheptadecanoylglycerol + UDPglucose <-> Diglucosyl-1,2 diisoheptadecanoylglycerol + proton + UDP  (cytosol)
   Genes: ERR1022378.contigs.RAST.CDS.1822
   MetaNetX MNXR80519

23. isopentadecanoyl-UDP-glucosyltransferase (monoglucosyl)
   1,2-Diisopentadecanoyl-sn-glycerol + UDPglucose <-> proton + Monoglucosyl-1,2 diisopentadecanoylglycerol + UDP  (cytosol)
   Genes: ERR1022378.contigs.RAST.CDS.1822
   MetaNetX MNXR80531

24. isopentadecanoyl-UDP-glucosyltransferase (diglucosyl)
   Monoglucosyl-1,2 diisopentadecanoylglycerol + UDPglucose <-> Diglucosyl-1,2 diisopentadecanoylglycerol + proton + UDP  (cytosol)
   Genes: ERR1022378.contigs.RAST.CDS.1822
   MetaNetX MNXR80522

25. isotetradecanoyl-UDP-glucosyltransferase (monoglucosyl)
   1,2-Diisotetradecanoyl-sn-glycerol + UDPglucose <-> proton + Monoglucosyl-1,2 diisotetradecanoylglycerol + UDP  (cytosol)
   Genes: ERR1022378.contigs.RAST.CDS.1822
   MetaNetX MNXR80530

26. isotetradecanoyl-UDP-glucosyltransferase (diglucosyl)
   Monoglucosyl-1,2 diisotetradecanoylglycerol + UDPglucose <-> Diglucosyl-1,2 diisotetradecanoylglycerol + proton + UDP  (cytosol)
   Genes: ERR1022378.contigs.RAST.CDS.1822
   MetaNetX MNXR80521

27. isohexadecanoyl-UDP-glucosyltransferase (monoglucosyl)
   1,2-Diisohexadecanoyl-sn-glycerol + UDPglucose <-> proton + Monoglucosyl-1,2 diisohexadecanoylglycerol + UDP  (cytosol)
   Genes: ERR1022378.contigs.RAST.CDS.1822
   MetaNetX MNXR80533

28. isohexadecanoyl-UDP-glucosyltransferase (diglucosyl)
   Monoglucosyl-1,2 diisohexadecanoylglycerol + UDPglucose <-> Diglucosyl-1,2 diisohexadecanoylglycerol + proton + UDP  (cytosol)
   Genes: ERR1022378.contigs.RAST.CDS.1822
   MetaNetX MNXR80524

29. Myristoyl-UDP-glucosyltransferase monoglucosyl
   1,2-Diacyl-sn-glycerol (ditetradecanoyl, n-C14:0) + UDPglucose <-> proton + Monoglucosyl-1,2 dimyristoylglycerol + UDP  (cytosol)
   Genes: ERR1022378.contigs.RAST.CDS.1822
   MetaNetX MNXR80526

30. Myristoyl-UDP-glucosyltransferase diglucosyl
   Monoglucosyl-1,2 dimyristoylglycerol + UDPglucose <-> Diglucosyl-1,2 dimyristoylglycerol + proton + UDP  (cytosol)
   Genes: ERR1022378.contigs.RAST.CDS.1822
   MetaNetX MNXR80517

31. phosphoglucosamine mutase, EC 5.4.2.10
   D-Glucosamine 1-phosphate <-> D-Glucosamine 6-phosphate  (cytosol)
   Genes: ERR1022378.contigs.RAST.CDS.2079
   MetaNetX MNXR4183

32. Palmitoyl-UDP-glucosyltransferase monoglucosyl
   1,2-Diacyl-sn-glycerol (dihexadecanoyl, n-C16:0) + UDPglucose <-> proton + Monoglucosyl-1,2 dipalmitoylglycerol + UDP  (cytosol)
   Genes: ERR1022378.contigs.RAST.CDS.1822
   MetaNetX MNXR80525

33. Palmitoyl-UDP-glucosyltransferase diglucosyl
   Monoglucosyl-1,2 dipalmitoylglycerol + UDPglucose <-> Diglucosyl-1,2 dipalmitoylglycerol + proton + UDP  (cytosol)
   Genes: ERR1022378.contigs.RAST.CDS.1822
   MetaNetX MNXR80516

34. Stearoyl-glycerol-3-phosphate O-acyltransferase
   Glycerol 3-phosphate + Stearoyl-CoA (n-C18:0CoA) -> 1-octadecanoyl-sn-glycerol 3-phosphate + Coenzyme A  (cytosol)
   Genes: ERR1022378.contigs.RAST.CDS.1962 and (ERR1022378.contigs.RAST.CDS.1821 or ERR1022378.contigs.RAST.CDS.2012)
   MetaNetX MNXR92341

35. Stearoyl-UDP-glucosyltransferase monoglucosyl
   1,2-Diacyl-sn-glycerol (dioctadecanoyl, n-C18:0) + UDPglucose -> proton + Monoglucosyl-1,2 distearoylglycerol + UDP  (cytosol)
   Genes: ERR1022378.contigs.RAST.CDS.1822
   MetaNetX MNXR94335

36. Stearoyl-UDP-glucosyltransferase diglucosyl
   Monoglucosyl-1,2 distearoylglycerol + UDPglucose -> Diglucosyl-1,2 distearoylglycerol + proton + UDP  (cytosol)
   Genes: ERR1022378.contigs.RAST.CDS.1822
   MetaNetX MNXR80518

37. Tetradecanoyl-CoA(myristoyl)-glycerol-3-phosphate O-acyltransferase
   Glycerol 3-phosphate + Tetradecanoyl-CoA (n-C14:0CoA) <-> 1-tetradecanoyl-sn-glycerol 3-phosphate + Coenzyme A  (cytosol)
   Genes: ERR1022378.contigs.RAST.CDS.1962 and (ERR1022378.contigs.RAST.CDS.2012 or ERR1022378.contigs.RAST.CDS.1821)
   MetaNetX MNXR28660

38. DTDP-4-Dehydrorhamnose 3, 5-Epimerase, EC 5.1.3.13
   dTDP-4-dehydro-6-deoxy-alpha-D-glucose(2-) -> dTDP-4-dehydro-6-deoxy-L-mannose(2-)  (cytosol)
   Genes: ERR1022378.contigs.RAST.CDS.3713
   MetaNetX MNXR74752

39. UDP-N-acetylenolpyruvoylglucosamine reductase, EC 1.1.1.158
   proton + Nicotinamide adenine dinucleotide phosphate - reduced + UDP-N-acetyl-3-O-(1-carboxyvinyl)-D-glucosamine -> Nicotinamide adenine dinucleotide phosphate + UDP-N-acetylmuramate  (cytosol)
   Genes: ERR1022378.contigs.RAST.CDS.3169
   MetaNetX MNXR55988

40. UDP-N-acetylmuramoyl-L-alanine synthetase, EC 6.3.2.8
   L-alanine + ATP + UDP-N-acetylmuramate -> ADP + proton + hydrogenphosphate + UDP-N-acetylmuramoyl-L-alanine  (cytosol)
   Genes: ERR1022378.contigs.RAST.CDS.820
   MetaNetX MNXR55986

41. UDP-N-acetylmuramoyl-L-alanyl-D-glutamate synthetase, EC 6.3.2.9
   ATP + D-Glutamate + UDP-N-acetylmuramoyl-L-alanine -> ADP + proton + hydrogenphosphate + UDP-N-acetylmuramoyl-L-alanyl-D-glutamate  (cytosol)
   Genes: ERR1022378.contigs.RAST.CDS.2868
   MetaNetX MNXR5205

42. UDP-N-acetylmuramoyl-L-alanyl-D-glutamyl-meso-2,6-diaminopimelate synthetase, EC 6.3.2.13
   meso-2,6-Diaminoheptanedioate + ATP + UDP-N-acetylmuramoyl-L-alanyl-D-glutamate -> ADP + proton + hydrogenphosphate + UDP-N-acetylmuramoyl-L-alanyl-D-gamma-glutamyl-meso-2,6-diaminopimelate  (cytosol)
   Genes: ERR1022378.contigs.RAST.CDS.2848
   MetaNetX MNXR5186

43. UDP-N-acetylmuramoyl-L-alanyl-D-glutamyl-meso-2,6-diaminopimeloyl-D-alanyl-D-alanine synthetase, EC 6.3.2.15
   D-Alanyl-D-alanine + ATP + UDP-N-acetylmuramoyl-L-alanyl-D-gamma-glutamyl-meso-2,6-diaminopimelate -> ADP + proton + hydrogenphosphate + UDP-N-acetylmuramoyl-L-alanyl-D-glutamyl-meso-2,6-diaminopimeloyl-D-alanyl-D-alanine  (cytosol)
   MetaNetX MNXR5251

44. Undecaprenyl diphosphate synthase, EC 2.5.1.31
   Farnesyl diphosphate + 8 Isopentenyl diphosphate -> 8 Diphosphate + Undecaprenyl diphosphate  (cytosol)
   Genes: ERR1022378.contigs.RAST.CDS.993
   MetaNetX MNXR55990

Genes: ERR1022378.contigs.RAST.CDS.694, ERR1022378.contigs.RAST.CDS.2087, ERR1022378.contigs.RAST.CDS.2749, ERR1022378.contigs.RAST.CDS.1821, ERR1022378.contigs.RAST.CDS.2012, ERR1022378.contigs.RAST.CDS.1962, ERR1022378.contigs.RAST.CDS.1822, ERR1022378.contigs.RAST.CDS.2867, ERR1022378.contigs.RAST.CDS.1762, ERR1022378.contigs.RAST.CDS.2079, ERR1022378.contigs.RAST.CDS.3713, ERR1022378.contigs.RAST.CDS.3110, ERR1022378.contigs.RAST.CDS.3711, ERR1022378.contigs.RAST.CDS.559, ERR1022378.contigs.RAST.CDS.3120, ERR1022378.contigs.RAST.CDS.3712, ERR1022378.contigs.RAST.CDS.696, ERR1022378.contigs.RAST.CDS.2848, ERR1022378.contigs.RAST.CDS.1371, ERR1022378.contigs.RAST.CDS.2868, ERR1022378.contigs.RAST.CDS.820, ERR1022378.contigs.RAST.CDS.3169, ERR1022378.contigs.RAST.CDS.3617, ERR1022378.contigs.RAST.CDS.3691, ERR1022378.contigs.RAST.CDS.993

Subsystem: Cell wall biosynthesis